De Novo Triacylglycerol Biosynthesis TG(22:0/i-15:0/15:0) (SMP0036570, PW037472)

Organism: Homo sapiens
Category: Metabolic

Description:
A triglyceride (TG, triacylglycerol, TAG, or triacylglyceride) is an ester derived from glycerol and three fatty acids. Triglycerides are the main constituents of body fat in humans and other animals, as well as vegetable fat. They are also present in the blood to enable the bidirectional transference of adipose fat and blood glucose from the liver, and are a major component of human skin oils. (Wikipedia) De novo biosynthesis of triglycerides is also known as the phosphatidic acid pathway, and it is mainly associated with the liver and adipose tissue. All membrane-localized enzymes are coloured dark green in the image. First, dihydroxyacetone phosphate (or glycerone phosphate) from glycolysis is used by the cytosolic enzyme glycerol-3-phosphate dehydrogenase [NAD(+)] to synthesize sn-glycerol 3-phosphate. Second, the mitochondrial outer membrane enzyme glycerol-3-phosphate acyltransferase esterifies an acyl-group to the sn-1 position of sn-glycerol 3-phosphate to form 1-acyl-sn-glycerol 3-phosphate (lysophosphatidic acid or LPA). The next three steps are localized to the endoplasmic reticulum membrane. The enzyme 1-acyl-sn-glycerol-3-phosphate acyltransferase converts LPA into phosphatidic acid (1,2-diacyl-sn-glycerol 3-phosphate) by esterifying an acyl-group to the sn-2 position of the glycerol backbone. Next, magnesium-dependent phosphatidate phosphatase catalyzes the conversion of phosphatidic acid into diacylglycerol. Last, the enzyme diacylglycerol O-acyltransferase synthesizes triacylglycerol from diacylglycerol and a fatty acyl-CoA.

Proteins:
Glycerol-3-phosphate acyltransferase 1, mitochondrial (GPAM, Q9HCL2); Glycerol-3-phosphate dehydrogenase [NAD(+)], cytoplasmic (GPD1, P21695); 1-acyl-sn-glycerol-3-phosphate acyltransferase alpha (AGPAT1, Q99943); Diacylglycerol O-acyltransferase 1 (DGAT1, O75907); Phosphatidate phosphatase LPIN1 (LPIN1, Q14693)

Metabolites:
Coenzyme A; DG(22:0/i-15:0/0:0); Dihydroxyacetone phosphate; Docosanoyl-CoA; Glycerol 3-phosphate; Hydrogen Ion; Isopentadecanoyl-CoA; LPA(22:0/0:0); NAD; NADH; PA(22:0/i-15:0); Pentadecanoyl-CoA; Phosphate; TG(22:0/i-15:0/15:0); Water

Steps:
1. NADH + Dihydroxyacetone phosphate + Hydrogen Ion => NAD + Glycerol 3-phosphate; catalyst: Glycerol-3-phosphate dehydrogenase [NAD(+)], cytoplasmic (GPD1)
2. Docosanoyl-CoA + Glycerol 3-phosphate => Coenzyme A + LPA(22:0/0:0); catalyst: Glycerol-3-phosphate acyltransferase 1, mitochondrial (GPAM)
3. Isopentadecanoyl-CoA + LPA(22:0/0:0) => Coenzyme A + PA(22:0/i-15:0); catalyst: 1-acyl-sn-glycerol-3-phosphate acyltransferase alpha (AGPAT1)
4. PA(22:0/i-15:0) + Water => DG(22:0/i-15:0/0:0) + Phosphate; catalyst: Phosphatidate phosphatase LPIN1 (LPIN1)
5. DG(22:0/i-15:0/0:0) + Pentadecanoyl-CoA => Coenzyme A + TG(22:0/i-15:0/15:0); catalyst: Diacylglycerol O-acyltransferase 1 (DGAT1)

Linked pathways:
Glycolysis via Dihydroxyacetone phosphate

References:
PMID 18238778, PMID 21873652, PMID 16214399, PMID 8944226, PMID 24549054, PMID 7772607, PMID 14702039, PMID 17974005